Desulfitobacterium_0 (cgj-tang/MAMBO_MCMC_run): Exchange and demand reactions
Organism: an organism or community that the file does not name
116 reactions.

Boundary reactions, extracellular_0, both ways: H+; Fumarate; Succinate; L-methionine R-oxide; Pb; Glycine; ARSENOBETAINE; L-alanylglycine; ala-L-Thr-L; PPi; ala-L-glu-L; L-Proline; Na+; Cd2+; Cbl; H2O; Cu2+; Glycerol-3-phosphate; L-Leucine; Cys-Gly; (R)-3-Hydroxybutanoate; NH3; hexanesulfonate; Fe2+; Glycerol; Gly-Met; Phosphate; L-Methionine; Choline sulfate; Zn2+; Choline; ala-L-asp-L; L-Isoleucine; ethanesulfonate; Taurine; Gly-Phe; Xylose; Ferrichrome; D-Methionine; L-Alanine; Butyro-betaine; Gly-Cys; Gly-Gln; Allantoin; L-Arabinose; Amylotriose; Citrate; fe3; Vitamin B12r; D-Alanine; Cytosine; Mg; Molybdate; Thiamin; Thyminose; Maltose; L-Lactate; Isethionate; butanesulfonate; BET; D-Mucic acid; L-Tryptophan; Formate; Gly-Tyr; Sulfate; D-Glucarate; Co2+; 2-Demethylmenaquinol 8; 2-Demethylmenaquinone 8; L-Methionine S-oxide; Hg2+; Ala-Leu; Nitrate; L-Cysteate; gly-asp-L; Fe(III)dicitrate; MOPS; D-Ribose; HYXN; crotonobetaine; Sulfoacetate; gly-pro-L; Glycolate; H2S2O3; Maltohexaose; Gly-Leu; L-Tyrosine; BIOT; K+; Mn2+; O2; Vitamin B12; gly-glu-L; L-Valine; methanesulfonate; Ala-Gln; Uracil; L-Glutamine; met-L-ala-L; gly-asn-L; Menaquinol 8; Menaquinone 8; Ala-His; L-Phenylalanine; CELB; CO2; D-Glucose; Heme; Ca2+; L-Lysine; meso-2,6-Diaminopimelate; Spermidine; Cl-; ocdca.

Boundary reactions, cytosol_0, both ways: glycogen(n-1); Biomass.